Phenylalanine metabolism in Clostridium bolteae 90A9
Subsystem of AGORA2 Clostridium bolteae 90A9, a genome-scale metabolic model of Clostridium bolteae 90A9, version 2.01. It holds 13 reactions and 13 genes.

reaction | equation | compartment | EC | gene rule | PMID
3-deoxy-D-arabino-heptulosonate 7-phosphate synthetase | D-Erythrose 4-phosphate + H2O + Phosphoenolpyruvate => 2-Dehydro-3-deoxy-D-arabino-heptonate 7-phosphate + phosphate | cytosol | 4.1.2.15 | aroF [HMPREF1085_RS08205] and HMPREF1085_RS12715 and unknown gene | -
3-dehydroquinate synthase | 2-Dehydro-3-deoxy-D-arabino-heptonate 7-phosphate => 3-Dehydroquinate + phosphate | cytosol | 4.2.3.4 | aroB [HMPREF1085_RS06035] or aroB [WP_002574668.1] | -
3-dehydroquinate dehydratase, irreversible | 3-Dehydroquinate => 3-Dehydroshikimate + H2O | cytosol | 4.2.1.10 | aroD [HMPREF1085_RS03405] | -
shikimate dehydrogenase | 3-Dehydroshikimate + H+ + NADPH <=> NADP+ + Shikimate | cytosol | 1.1.1.25 | aroE [HMPREF1085_RS03425] or aroE [WP_002574234.1] | -
shikimate kinase | ATP + Shikimate => ADP + H+ + Shikimate 5-phosphate | cytosol | 2.7.1.71 | HMPREF1085_RS24290 or HMPREF1085_RS24290 [WP_002577539.1] | -
3-phosphoshikimate 1-carboxyvinyltransferase | Phosphoenolpyruvate + Shikimate 5-phosphate <=> 5-O-(1-Carboxyvinyl)-3-phosphoshikimate + phosphate | cytosol | 2.5.1.19 | aroA [HMPREF1085_RS08215] | -
chorismate synthase | 5-O-(1-Carboxyvinyl)-3-phosphoshikimate => chorismate + phosphate | cytosol | 4.2.3.5 | aroC [WP_002568999.1] or aroC [HMPREF1085_RS19485] | -
3,4-Dihydroxy-L-phenylalanine:2-oxoglutarate aminotransferase | 2 L-dopa + 2 2-Oxoglutarate <=> 2 3-(4-hydroxyphenyl)pyruvate + 2 L-glutamate + O2 | cytosol | - | serC [WP_002568086.1] | -
Phenylalanine Transaminase | 2-Oxoglutarate + L-phenylalanine <=> L-glutamate + keto-phenylpyruvate | cytosol | 2.6.1.1, 2.6.1.42, 2.6.1.5, 2.6.1.57, 2.6.1.58, 2.6.1.9 | HMPREF1085_RS03595 or (unknown gene and hisC [HMPREF1085_RS03600]) | -
2-hydroxy-6-ketonona-2,4-dienedioic acid hydrolase | H2O + 2-Hydroxy-6-oxonona-2,4-diene-1,9-dioate => H+ + 2-Oxopent-4-enoate + Succinate | cytosol | 3.7.1.- | HMPREF1085_RS04250 | -
2-hydroxy-6-ketononotrienedioate hydrolase | H2O + 2-hydroxy-6-ketononatrienedioate => Fumarate + H+ + 2-Oxopent-4-enoate | cytosol | 3.7.1.14 | HMPREF1085_RS04250 | -
L-arogenate:2-oxoglutarate aminotransferase | L-Arogenate + Oxaloacetate <=> L-aspartate + Prephenate | cytosol | 2.6.1.57 | HMPREF1085_RS03595 | -
prephenate dehydratase | H+ + Prephenate => CO2 + H2O + keto-phenylpyruvate | cytosol | 4.2.1.51 | HMPREF1085_RS19045 or HMPREF1085_RS19045 [WP_002568917.1] | -

Genes: aroC, aroF, HMPREF1085_RS12715, serC, aroB, aroD, HMPREF1085_RS04250, HMPREF1085_RS03595, hisC, HMPREF1085_RS19045, aroA, aroE, HMPREF1085_RS24290